One subsystem of Lactobacillus_SEED_model (SizheQiu/LbPtEPS), a genome-scale metabolic model of an organism or community that the file does not name: 4 reactions and 2 genes.
The model file names no subsystems; reactions are grouped by the subsystem or pathway that their identifiers have in BiGG, VMH, KEGG or MetaCyc, so a group may be only a fragment of its pathway.

1. rxn07875, EC 1.2.1.-, 1.2.1.86
   H2O + NAD + Geranial <-> NADH + 2 H+ + Geranic acid  (cytosol_0)
   Genes: 1_2167

2. 3 hydroxy 3 4 methylpent 3 en 1 ylglutaryl CoA acetate lyase 7 methyl 3 oxooct 6 enoyl CoA forming, EC 4.1.3.26, 4.1.3.4
   3-Hydroxy-3-(4-methylpent-3-en-1-yl)glutaryl-CoA <-> Acetate + 7-Methyl-3-oxo-6-octenoyl-CoA  (cytosol_0)
   Genes: 1_3023

3. rxn07876, EC 1.2.1.-
   H2O + NAD + (R)-(+)-Citronellal <-> NADH + 2 H+ + Citronellate  (cytosol_0)
   Genes: 1_2167

4. rxn07885, EC 1.2.1.-
   H2O + NAD + (S)-(-)-Citronellal <-> NADH + 2 H+ + Citronellate  (cytosol_0)
   Genes: 1_2167

Genes: 1_2167, 1_3023

Subsystem: Geraniol degradation